One subsystem of AGORA2 Streptococcus oralis SK304, a genome-scale metabolic model of Streptococcus oralis SK304, version 2.01: 4 reactions and 5 genes.

reaction | equation | compartment | EC | gene rule | PMID
Retinol Dehydrogenase (All-Trans) | Nicotinamide adenine dinucleotide + All-trans-Retinol <-> proton + Nicotinamide adenine dinucleotide - reduced + All-trans-Retinal | cytosol | 1.1.1.1, 1.1.1.105 | HMPREF1125_RS08260 or HMPREF1125_RS06855 | -
Retinol Isomerase (11-Cis) | All-trans-Retinol <-> 11-cis-retinol | cytosol | 5.2.1.7 | WP_000087900.1 | -
Long-Chain-Alcohol O-Fatty-Acyltransferase | Palmitoyl-CoA (n-C16:0CoA) + 11-cis-retinol <-> 11-Cis-Retinyl-Palmitate + Coenzyme A | cytosol | 2.3.1.75, 2.3.1.76, 2.3.1.135 | HMPREF1125_RS08875 or WP_000451562.1 | -
Acyl-CoA:retinol O-acyltransferase | Acyl coenzyme A + All-trans-Retinol <-> Retinyl Ester + Coenzyme A + proton | cytosol | - | HMPREF1125_RS08875 or WP_000451562.1 | -

Genes: HMPREF1125_RS08875, WP_000451562.1, HMPREF1125_RS08260, HMPREF1125_RS06855, WP_000087900.1

Subsystem: Vitamin A metabolism